Path2Models BMID000000141394: Tetracycline biosynthesis
Organism: Yersinia pestis CO92
1 reaction and 4 genes.
The model assigns no subsystems; reactions are grouped by the KEGG pathway of their KEGG reaction, so a group may be only a fragment of its pathway. Arrows are two-way because the pipeline did not curate directions.

- H(+) + malonyl-CoA(5-) + ADP + phosphate ⇌ acetyl-CoA(4-) + ATP + bicarbonate in the intracellular. Acetyl-CoA:carbon-dioxide ligase (ADP-forming) (EC 6.4.1.2), encoded by accA or accD or accC or accB.